Cardiolipin Biosynthesis CL(22:5(7Z,10Z,13Z,16Z,19Z)/22:5(7Z,10Z,13Z,16Z,19Z)/22:5(4Z,7Z,10Z,13Z,16Z)/14:0) (SMP0342328)

Organism: Mus musculus
Category: Metabolite Pathway / Metabolic

Summary:
Cardiolipin (CL) is an important component of the inner mitochondrial membrane where it constitutes about 20% of the total lipid composition. It is essential for the optimal function of numerous enzymes that are involved in mitochondrial energy metabolism (Wikipedia). Cardiolipin biosynthesis occurs mainly in the mitochondria, but there also exists an alternative synthesis route for CDP-diacylglycerol that takes place in the endoplasmic reticulum. This second route may supplement this pathway. All membrane-localized enzymes are coloured dark green in the image. First, dihydroxyacetone phosphate (or glycerone phosphate) from glycolysis is used by the cytosolic enzyme glycerol-3-phosphate dehydrogenase [NAD(+)] to synthesize sn-glycerol 3-phosphate. Second, the mitochondrial outer membrane enzyme glycerol-3-phosphate acyltransferase esterifies an acyl-group to the sn-1 position of sn-glycerol 3-phosphate to form 1-acyl-sn-glycerol 3-phosphate (lysophosphatidic acid or LPA). Third, the enzyme 1-acyl-sn-glycerol-3-phosphate acyltransferase converts LPA into phosphatidic acid (PA or 1,2-diacyl-sn-glycerol 3-phosphate) by esterifying an acyl-group to the sn-2 position of the glycerol backbone. PA is then transferred to the inner mitochondrial membrane to continue cardiolipin synthesis. Fourth, magnesium-dependent phosphatidate cytidylyltransferase catalyzes the conversion of PA into CDP-diacylglycerol. Fifth, CDP-diacylglycerol--glycerol-3-phosphate 3-phosphatidyltransferase synthesizes phosphatidylglycerophosphate (PGP). Sixth, phosphatidylglycerophosphatase and protein-tyrosine phosphatase dephosphorylates PGP to form phosphatidylglycerol (PG). Last, cardiolipin synthase catalyzes the synthesis of cardiolipin by transferring a phosphatidyl group from a second CDP-diacylglycerol to PG. It requires a divalent metal cation cofactor.

References:
PMID 3027100, PMID 3755721, PMID 3015943, PMID 1721057, PMID 16682971, PMID 16141072